# Sulfur cycle - Methanobrevibacter sp. YE315
KEGG pathway meye01320
Organism: Methanobrevibacter sp. YE315 (Prokaryotes > Archaea > Methanobacteriota > Methanobrevibacter)
Genes are placed on KEGG's reference pathway by orthology. The organism may not use every step.
Class: Pathway map

## Reactions
- Hydrogen sulfide => L-Cysteine. O-Acetyl-L-serine + Hydrogen sulfide <=> L-Cysteine + Acetate (R00897, EC 2.5.1.47). Catalysed by cysteine synthase: TL18_05020, TL18_06345.

## Modules complete in this genome
- Cysteine biosynthesis, serine => cysteine (M00021)
